(R)- and (S)-3-hydroxybutanoate biosynthesis (engineered) in an organism or community that the file does not name
Subsystem of Borkfalkia_sp904373255_corn_gapFilled_adapted (ParkinsonLab/Chicken_microbiome), a genome-scale metabolic model of an organism or community that the file does not name. It holds 9 reactions and 1 gene.

reaction | equation | compartment | EC | gene rule | PMID
rxn06038_c0: (3R)-3-Hydroxyacyl-CoA:NADP+ oxidoreductase | NADP + (R)-3-Hydroxyacyl-CoA <-> H+ + NADPH + 3-Oxoacyl-CoA | cytosol | 1.1.1.36 | k141_261_13_576 | -
rxn11381_c0: 3_Hydroxybutyryl_CoA_reductase | NAD + M_3_Hydroxybutyryl_CoA <-> 2 H+ + NADH + Acetoacetyl-CoA | cytosol | 1.1.1.36 | k141_261_13_576 | -
rxn01453_c0: (R)-3-Hydroxybutanoyl-CoA:NADP+ oxidoreductase | H+ + NADPH + Acetoacetyl-CoA -> NADP + (R)-3-Hydroxybutanoyl-CoA | cytosol | 1.1.1.36 | k141_261_13_576 | -
rxn03861_c0: (S)-3-Hydroxybutanoyl-CoA:NADP+ oxidoreductase | 2 H+ + NADPH + Acetoacetyl-CoA -> NADP + 3-Hydroxybutanoyl-CoA | cytosol | 1.1.1.36 | k141_261_13_576 | -
rxn12767_c0: (3R)-3-Hydroxyacyl-CoA:NADP+ oxidoreductase | H+ + NADPH + 3-Oxodecanoyl-CoA <-> NADP + (R)-Hydroxydecanoyl-CoA | cytosol | 1.1.1.36 | k141_261_13_576 | -
rxn12768_c0: (R)-Hydroxyacyl-CoA:NADP oxidoreductase | H+ + NADPH + 3-Oxododecanoyl-CoA <-> NADP + (R)-3-Hydroxydodecanoyl-CoA | cytosol | 1.1.1.36 | k141_261_13_576 | -
rxn12769_c0: (3R)-3-Hydroxyacyl-CoA:NADP+ oxidoreductase | H+ + NADPH + 3-Oxotetradecanoyl-CoA <-> NADP + (R)-3-hydroxytetradecanoyl-coa | cytosol | 1.1.1.36 | k141_261_13_576 | -
rxn12770_c0: (3R)-3-Hydroxyacyl-CoA:NADP+ oxidoreductase | H+ + NADPH + 3-Oxohexanoyl-CoA <-> NADP + (R)-Hydroxyhexanoyl-CoA | cytosol | 1.1.1.36 | k141_261_13_576 | -
rxn12771_c0: (3R)-3-Hydroxyacyl-CoA:NADP+ oxidoreductase | H+ + NADPH + 3-Oxooctanoyl-CoA <-> NADP + (R)-Hydroxyoctanoyl-CoA | cytosol | 1.1.1.36 | k141_261_13_576 | -